Arabidopsis_thaliana_SEED_model (dengxiao01/model_contorl): 2-oxoglutarate decarboxylation to succinyl-CoA
Organism: Arabidopsis thaliana
3 reactions and 6 genes.
The model file names no subsystems; reactions are grouped by the subsystem or pathway that their identifiers have in BiGG, VMH, KEGG or MetaCyc, so a group may be only a fragment of its pathway.

1. alpha ketoglutarate dehydrogenase m0, EC 1.2.4.2
   CO2 + Oxo-glutarate-dehydro-suc-DH-lipoyl → 2-Oxoglutarate + 2 H+ + Oxo-glutarate-dehydrogenase-lipoyl  (mitochondria_0)
   Genes: AT5G65750 [AT5G65750.1] or AT3G55410 [AT3G55410.1]

2. RXN-7716, EC 1.8.1.4
   NAD + Oxo-glutarate-dehydrogenase-DH-lipoyl ⇌ NADH + H+ + Oxo-glutarate-dehydrogenase-lipoyl  (mitochondria_0)
   Genes: mtLPD2 [AT3G17240.1] or mtLPD1 [AT1G48030.1]

3. dihydrolipoyllysine residue succinyltransferase m0, EC 2.3.1.61
   CoA + Oxo-glutarate-dehydro-suc-DH-lipoyl → H+ + Succinyl-CoA + Oxo-glutarate-dehydrogenase-DH-lipoyl  (mitochondria_0)
   Genes: AT5G55070 [AT5G55070.1] or AT4G26910 [AT4G26910.1]